AGORA2 Campylobacter coli 1961: Ubiquinone and other terpenoid-quinone biosynthesis
Organism: Campylobacter coli 1961
19 reactions and 8 genes.

reaction | equation | compartment | EC | gene rule | PMID
AMMQT8r: S-adenosylmethione:2-demthylmenaquinone methyltransferase (menaquinone 8) | 2-Demethylmenaquinone 8 + S-Adenosyl-L-methionine ⇌ S-Adenosyl-L-homocysteine + H+ + Menaquinone 8 | cytosol | - | 887298.3.639.peg | -
CHDHR: Chorismate dehydratase | chorismate → 3-[(1-Carboxyvinyl)oxy]benzoate + H2O | cytosol | - | 887298.3.716.peg | -
ADXFTSNT: Aminodeoxyfutalosine synthase | 3-[(1-Carboxyvinyl)oxy]benzoate + S-Adenosyl-L-methionine + H2O → 6-Amino-6-deoxyfutalosine + Bicarbonate + L-methionine | cytosol | - | 887298.3.976.peg | -
ADXFTDA: Aminodeoxyfutalosine deaminase | 6-Amino-6-deoxyfutalosine + H2O → Futalosinate + Ammonium | cytosol | - | 887298.3.1297.peg | -
FTHD: Futalosine hydrolase | Futalosinate + H2O → Dehypoxanthine futalosinate + Hypoxanthine | cytosol | - | 887298.3.1297.peg | -
DXFTOR: Dehypoxanthine futalosine:S-adenosyl-L-methionine oxidoreductase (cyclizing) | S-Adenosyl-L-methionine + Dehypoxanthine futalosinate → Cyclic dehypoxanthine futalosine + 5-Deoxyadenosine + H+ + L-methionine | cytosol | - | 887298.3.1361.peg | -
DH6NPHS: 1,4-dihydroxy-6-naphthoate synthase (predicted reaction) | Cyclic dehypoxanthine futalosine → 1,4-dihydroxy-6-naphthoate + D-Glyceraldehyde | cytosol | - | 887298.3.1529.peg | -
DH6NAOT4: 1,4-dihydroxy-6-naphthoate octaprenyltransferase (predicted reaction) | 1,4-dihydroxy-6-naphthoate + H+ + all-trans-Octaprenyl diphosphate → 2-Demethylmenaquinol 8 + CO2 + Diphosphate | cytosol | - | 887298.3.20.peg or 887298.3.382.peg | -
AMMQLT8: S-adenosylmethione:2-demthylmenaquinole methyltransferase (menaquinone 8) | 2-Demethylmenaquinol 8 + S-Adenosyl-L-methionine → S-Adenosyl-L-homocysteine + H+ + Menaquinol 8 | cytosol | 2.1.1.163 | - | -
ADXFTNS: Aminodeoxyfutalosine nucleosidase | 6-Amino-6-deoxyfutalosine + H2O → Adenine + Dehypoxanthine futalosinate + H+ | cytosol | - | 887298.3.1297.peg | -
CHRPL: Chorismate pyruvate lyase | chorismate → 4-hydroxybenzoate + Pyruvate | cytosol | 4.1.3.40 | - | -
HBZOPT: Hydroxybenzoate octaprenyltransferase | 4-hydroxybenzoate + all-trans-Octaprenyl diphosphate → 3-Octaprenyl-4-hydroxybenzoate + Diphosphate | cytosol | 2.5.1.39 | - | -
OPHBDC: Octaprenyl-hydroxybenzoate decarboxylase | 3-Octaprenyl-4-hydroxybenzoate + H+ → 2-Octaprenylphenol + CO2 | cytosol | 4.1.1.- | - | -
OPHHX3: 2-Octaprenylphenol hydroxylase (anaerobic) | 2-Octaprenylphenol + 2 ATP + 3 H2O + NAD+ → 2-Octaprenyl-6-hydroxyphenol + 2 ADP + 3 H+ + NADH + 2 phosphate | cytosol | - | - | -
OHPHM: 2-octaprenyl-6-hydroxyphenol methylase | 2-Octaprenyl-6-hydroxyphenol + S-Adenosyl-L-methionine → 2-Octaprenyl-6-methoxyphenol + S-Adenosyl-L-homocysteine + H+ | cytosol | 2.1.1.222, 2.1.1.64 | - | -
OMPHHX3: 2-octaprenyl-6-methoxyphenol hydroxylase (anaerobic) | 2-Octaprenyl-6-methoxyphenol + 2 ATP + 3 H2O + NAD+ → 2-Octaprenyl-6-methoxy-1,4-benzoquinol + 2 ADP + 3 H+ + NADH + 2 phosphate | cytosol | 1.14.13.- | - | -
OMBZLM: 2-Octaprenyl-6-methoxy-benzoquinol methylase | 2-Octaprenyl-6-methoxy-1,4-benzoquinol + S-Adenosyl-L-methionine → 2-Octaprenyl-3-methyl-6-methoxy- 1,4-benzoquinol + S-Adenosyl-L-homocysteine + H+ | cytosol | 2.1.1.201 | - | -
OMMBLHX3: 2-Octaprenyl-3-methyl-6-methoxy-1,4-benzoquinol hydroxylase (anaerobic) | 2-Octaprenyl-3-methyl-6-methoxy- 1,4-benzoquinol + 2 ATP + 3 H2O + NAD+ → 2-Octaprenyl-3-methyl-5-hydroxy-6-methoxy-1,4-benzoquinol + 2 ADP + 3 H+ + NADH + 2 phosphate | cytosol | 1.14.13.- | - | -
DMQMT: 3-Dimethylubiquinonol 3-methyltransferase | 2-Octaprenyl-3-methyl-5-hydroxy-6-methoxy-1,4-benzoquinol + S-Adenosyl-L-methionine → S-Adenosyl-L-homocysteine + H+ + Ubiquinol-8 | cytosol | 2.1.1.64 | - | -

Genes: 887298.3.1297.peg, 887298.3.976.peg, 887298.3.639.peg, 887298.3.716.peg, 887298.3.20.peg, 887298.3.382.peg, 887298.3.1529.peg, 887298.3.1361.peg